Roseibacterium-elongatum (paromita98/RECONSTRUCTION-OF-GENOME-SCALE-METABOLIC-MODEL): trehalose degradation V
Organism: Roseicyclus elongatus
8 reactions and 2 genes.

- D-Glucose + ATP -> H+ + ADP + D-glucose-6-phosphate in the cytosol. ATP:D-glucose 6-phosphotransferase (EC 2.7.1.1, 2.7.1.2), no gene assigned.
- Glucose-1-phosphate <-> D-glucose-6-phosphate in the cytosol. alpha-D-Glucose 1-phosphate 1,6-phosphomutase (EC 5.4.2.2, 2.7.5.1), encoded by NZ_CP004372_1_2192197_2190839.
- Ribose 1-phosphate <-> ribose-5-phosphate in the cytosol. D-Ribose 1,5-phosphomutase (EC 5.4.2.2, 2.7.5.1), encoded by NZ_CP004372_1_2192197_2190839 or NZ_CP004372_1_3513180_3512005.
- beta-D-Glucose + ATP -> H+ + ADP + beta-D-Glucose 6-phosphate in the cytosol. ATP:beta-D-glucose 6-phosphotransferase (EC 2.7.1.1, 2.7.1.2), no gene assigned.
- Glucose-1-phosphate <-> beta-D-Glucose 6-phosphate in the cytosol. alpha-D-glucose 1,6-phosphomutase (EC 5.4.2.2, 2.7.5.1), encoded by NZ_CP004372_1_2192197_2190839.
- alpha-D-Hexose 1-phosphate <-> alpha-D-Hexose 6-phosphate in the cytosol. alpha-D-Hexose 1-phosphate 1,6-phosphomutase (EC 5.4.2.2, 2.7.5.1), encoded by NZ_CP004372_1_2192197_2190839.
- Ribose 1-phosphate <-> alpha-D-Ribose 5-phosphate in the cytosol. D-Ribose 1,5-phosphomutase (EC 5.4.2.2, 2.7.5.1), encoded by NZ_CP004372_1_2192197_2190839 or NZ_CP004372_1_3513180_3512005.
- ATP + ALPHA-D-GLUCOSE -> H+ + ADP + 6-O-phosphonato-alpha-D-glucopyranose in the cytosol. ATP:alpha-D-glucose 6-phosphotransferase (EC 2.7.1.1, 2.7.1.2), no gene assigned.